Pyrimidine metabolism in an organism or community that the file does not name
Subsystem of 1496.2543.PATRIC.KEGGprot.bhi (csbl/cdifficile_diet_interactions), a genome-scale metabolic model of an organism or community that the file does not name. It holds 60 reactions and 56 genes.
The model file names no subsystems; reactions are grouped by the subsystem or pathway that their identifiers have in BiGG, VMH, KEGG or MetaCyc, so a group may be only a fragment of its pathway.
Gene identifiers with a prefix, such as cdf:CD630_35890, appear to be sequence matches in KEGG and can belong to other species.

1. CARBPSYN-RXN (rxn38060_c), EC 6.3.5.5
   H2CO3 + H2O + 2 ATP + L-Glutamine -> Carbamoylphosphate + 2 ADP + Phosphate + L-Glutamate + 2 H+  (cytosol)
   Genes: cdf:CD630_35890 or cdc:CD196_3382 or cdf:CD630_35880 or cdc:CD196_3383 or ctc:CTC_01706 or haxi:HAALTHF_04080n

2. Dutp Pyrophosphatase (rxn32257_c), EC 3.6.1.19, 3.6.1.23
   dUTP + H2O -> dUMP + PPi + 2 H+  (cytosol)
   Genes: ntr:B0W44_04475 or cst:CLOST_0588 or fat:DVK85_12320 or cdf:CD630_24030

3. 5,10-Methylenetetrahydrofolate,Nadph:Dump C-Methyltransferase (rxn04464_c), EC 2.1.1.148
   5-10-Methylenetetrahydrofolate + dUMP + FADH2 <-> dTMP + FAD + Tetrahydrofolate  (cytosol)
   Genes: cdf:CD630_00540

4. 5'-nucleotidase (dTMP) (rxn29955_c), EC 3.1.3.35, 3.1.3.5
   H2O + dTMP -> Phosphate + Thymidine  (cytosol)
   Genes: cdc:CD196_2377 or cck:Ccar_23420 or caqu:CAQU_08040 or tco:Theco_1499

5. Thymidine:Phosphate Deoxy-Alpha-D-Ribosyltransferase (rxn01146_c), EC 2.4.2.2, 2.4.2.4
   Thymidine + Phosphate <-> deoxyribose-1-phosphate + Thymine  (cytosol)
   Genes: cdc:CD196_1085 or cdf:CD630_16600

6. 5-Methylcytosine aminohydrolase (rxn01025_c), EC 3.5.4.1
   5-Methylcytosine + H2O + H+ <-> Thymine + NH3  (cytosol)
   Genes: loki:Lokiarch_40350

7. deoxyuridine:orthophosphate 2-deoxy-D-ribosyltransferase (rxn01799_c), EC 2.4.2.1, 2.4.2.23, 2.4.2.3
   Deoxyuridine + Phosphate <-> Uracil + deoxyribose-1-phosphate  (cytosol)
   Genes: cdc:CD196_1085 or ols:Olsu_1422 or cdc:CD196_1084

8. Uridine:Phosphate Alpha-D-Ribosyltransferase (rxn01366_c), EC 2.4.2.2, 2.4.2.3
   Uridine + Phosphate <-> Ribose 1-phosphate + Uracil  (cytosol)
   Genes: cdc:CD196_1085 or cdf:CD630_16600

9. UMP diphosphorylase (rxn29942_c), EC 2.4.2.9
   Uracil + PRPP -> PPi + H+ + UMP  (cytosol)
   Genes: cdf:CD630_25950 or cdf:CD630_34790

10. Rxnqt-4150 (rxn31059_c), EC 3.1.3.5
   UMP + H2O -> Phosphate + Uridine  (cytosol)
   Genes: cdc:CD196_2377 or cck:Ccar_23420 or caqu:CAQU_08040 or tco:Theco_1499

11. Cytidine Deaminase (rxn33463_c), EC 3.5.4.5
   H2O + H+ + Cytidine <-> NH3 + Uridine  (cytosol)
   Genes: cdf:CD630_24380 or cdc:CD196_0730

12. ITP:uridine 5'-phosphotransferase (rxn00715_c), EC 2.7.1.48
   ITP + Uridine <-> H+ + IDP + UMP  (cytosol)
   Genes: cdc:CD196_0498 or ial:IALB_0134

13. ITP:cytidine 5'-phosphotransferase (rxn00707_c), EC 2.7.1.48
   ITP + Cytidine <-> CMP + H+ + IDP  (cytosol)
   Genes: cdc:CD196_0498 or ial:IALB_0134

14. Ump Kinase (rxn32095_c), EC 2.7.4.14, 2.7.4.22, 2.7.4.4
   ATP + H+ + UMP <-> UDP + ADP  (cytosol)
   Genes: cdf:CD630_21380 or cdc:CD196_1736

15. dUTP:uridine 5'-phosphotransferase (rxn01679_c), EC 2.7.1.48
   Uridine + dUTP <-> dUDP + H+ + UMP  (cytosol)
   Genes: cdc:CD196_0498 or ial:IALB_0134

16. dGTP:uridine 5'-phosphotransferase (rxn01370_c), EC 2.7.1.48
   dGTP + Uridine <-> dGDP + H+ + UMP  (cytosol)
   Genes: cdc:CD196_0498 or ial:IALB_0134

17. GTP:uridine 5'-phosphotransferase (rxn38833_c), EC 2.7.1.48
   GTP + Uridine <-> GDP + H+ + UMP  (cytosol)
   Genes: cdc:CD196_0498 or ial:IALB_0134

18. UTP:uridine 5'-phosphotransferase (rxn00712_c), EC 2.7.1.48
   UTP + Uridine <-> UDP + H+ + UMP  (cytosol)
   Genes: cdc:CD196_0498 or ial:IALB_0134

19. dCTP:uridine 5'-phosphotransferase (rxn01674_c), EC 2.7.1.48
   Uridine + dCTP <-> H+ + UMP + dCDP  (cytosol)
   Genes: cdc:CD196_0498 or ial:IALB_0134

20. dTTP:uridine 5'-phosphotransferase (rxn01516_c), EC 2.7.1.48
   Uridine + TTP <-> H+ + UMP + dTDP  (cytosol)
   Genes: cdc:CD196_0498 or ial:IALB_0134

21. ATP:uridine 5'-phosphotransferase (rxn38831_c), EC 2.7.1.48
   ATP + Uridine <-> ADP + H+ + UMP  (cytosol)
   Genes: cdc:CD196_0498 or ial:IALB_0134

22. dATP:uridine 5'-phosphotransferase (rxn01129_c), EC 2.7.1.48
   dATP + Uridine <-> H+ + UMP + dADP  (cytosol)
   Genes: cdc:CD196_0498 or ial:IALB_0134

23. dATP:cytidine 5'-phosphotransferase (rxn01128_c), EC 2.7.1.48
   dATP + Cytidine <-> dADP + CMP + H+  (cytosol)
   Genes: cdc:CD196_0498 or ial:IALB_0134

24. Thymidylate Kinase (rxn33672_c), EC 2.7.4.12, 2.7.4.13, 2.7.4.9
   ATP + H+ + dTMP <-> dTDP + ADP  (cytosol)
   Genes: cdf:CD630_35500

25. dTTP:cytidine 5'-phosphotransferase (rxn01515_c), EC 2.7.1.48
   TTP + Cytidine <-> CMP + H+ + dTDP  (cytosol)
   Genes: cdc:CD196_0498 or ial:IALB_0134

26. dCTP:cytidine 5'-phosphotransferase (rxn01705_c), EC 2.7.1.48
   dCTP + Cytidine <-> dCDP + CMP + H+  (cytosol)
   Genes: cdc:CD196_0498 or ial:IALB_0134

27. Cytidylate Kinase (rxn28376_c), EC 2.7.4.14, 2.7.4.25
   ATP + H+ + dCMP <-> ADP + dCDP  (cytosol)
   Genes: cdc:CD196_1736

28. dGTP:cytidine 5'-phosphotransferase (rxn01510_c), EC 2.7.1.48
   dGTP + Cytidine <-> CMP + H+ + dGDP  (cytosol)
   Genes: cdc:CD196_0498 or ial:IALB_0134

29. dUTP:cytidine 5'-phosphotransferase (rxn01706_c), EC 2.7.1.48
   dUTP + Cytidine <-> CMP + H+ + dUDP  (cytosol)
   Genes: cdc:CD196_0498 or ial:IALB_0134

30. Cytidine:orthophosphate alpha-D-ribosyltransferase (rxn01648_c), EC 2.4.2.2
   Cytosine + Ribose 1-phosphate -> Cytidine + Phosphate  (cytosol)
   Genes: cdc:CD196_1085 or cdf:CD630_16600

31. UTP:cytidine 5'-phosphotransferase (rxn00368_c), EC 2.7.1.48
   UTP + Cytidine <-> UDP + CMP + H+  (cytosol)
   Genes: cdc:CD196_0498 or ial:IALB_0134

32. ATP:cytidine 5'-phosphotransferase (rxn00365_c), EC 2.7.1.-, 2.7.1.213, 2.7.1.48
   ATP + Cytidine <-> ADP + CMP + H+  (cytosol)
   Genes: cdc:CD196_0498 or ial:IALB_0134

33. GTP:cytidine 5'-phosphotransferase (rxn00369_c), EC 2.7.1.-, 2.7.1.48
   GTP + Cytidine <-> GDP + CMP + H+  (cytosol)
   Genes: cdc:CD196_0498 or ial:IALB_0134

34. 5'-Nucleotidase (Dump) (rxn29956_c), EC 3.1.3.5
   H2O + dUMP -> Phosphate + Deoxyuridine  (cytosol)
   Genes: cdc:CD196_2377 or cck:Ccar_23420 or caqu:CAQU_08040 or tco:Theco_1499

35. Deoxycytidine aminohydrolase (rxn01800_c), EC 3.5.4.14, 3.5.4.5
   H2O + H+ + Deoxycytidine <-> NH3 + Deoxyuridine  (cytosol)
   Genes: cdf:CD630_24380 or cdc:CD196_0730

36. ATP:deoxyuridine 5'-phosphotransferase (rxn01518_c), EC 2.7.1.21
   ATP + Deoxyuridine <-> ADP + H+ + dUMP  (cytosol)

37. 5,10-Methylenetetrahydrofolate:dUMP C-methyltransferase (rxn32556_c), EC 2.1.1.45
   5-10-Methylenetetrahydrofolate + dUMP -> dTMP + Dihydrofolate  (cytosol)
   Genes: cdc:CD196_0055

38. Dcmp Aminohydrolase (rxn31917_c), EC 3.5.4.12
   H2O + H+ + dCMP <-> NH3 + dUMP  (cytosol)
   Genes: cdf:CD630_34770 or cdf:CD630_18990

39. 5'-Nucleotidase (Dcmp) (rxn29952_c), EC 3.1.3.-, 3.1.3.5
   dCMP + H2O -> Deoxycytidine + Phosphate  (cytosol)
   Genes: cdc:CD196_2377 or cck:Ccar_23420 or caqu:CAQU_08040 or tco:Theco_1499

40. Cytidine-5'-Monophosphate Phosphohydrolase (rxn32982_c), EC 3.1.3.5, 3.1.3.91
   H2O + CMP -> Phosphate + Cytidine  (cytosol)
   Genes: cdc:CD196_2377 or cck:Ccar_23420 or caqu:CAQU_08040 or tco:Theco_1499

41. Cytosine aminohydrolase (rxn00717_c), EC 3.5.4.1
   H2O + H+ + Cytosine -> NH3 + Uracil  (cytosol)
   Genes: loki:Lokiarch_40350

42. Dihydroorotase (rxn35449_c), EC 3.5.2.3
   N-Carbamoyl-L-aspartate + H+ <-> H2O + S-Dihydroorotate  (cytosol)
   Genes: cdc:CD196_3456 or cdc:CD196_1398 or ful:C4N20_09200

43. (S)-Dihydroorotate:Nad+ Oxidoreductase (rxn01361_c), EC 1.3.1.14, 1.3.3.2
   NAD + S-Dihydroorotate <-> NADH + Orotate + H+  (cytosol)
   Genes: abi:Aboo_0832 or roc:HF520_15120 or tsu:Tresu_2513 or cdf:CD630_01860

44. OPRT (rxn38243_c), EC 2.4.2.10
   Orotidylic acid + PPi + H+ <-> PRPP + Orotate  (cytosol)
   Genes: cdf:CD630_01870

45. Dihydroorotate Dehydrogenase (Ambiguous) (rxn38082_c), EC 1.3.3.1, 1.3.98.1
   O2 + S-Dihydroorotate -> H2O2 + Orotate  (cytosol)
   Genes: cdc:CD196_1941

46. 2',3'-Cyclic UMP 3'-nucleotidohydrolase (rxn19341_c), EC 3.1.4.16
   2',3'-Cyclic UMP + H2O <-> 3'-UMP + H+  (cytosol)
   Genes: psor:RSJ16_04585 or psor:RSJ16_04590 or cck:Ccar_23420

47. 3'-nucleotidase (3'-UMP) (rxn17767_c), EC 3.1.3.6
   H2O + 3'-UMP -> Phosphate + Uridine  (cytosol)
   Genes: psor:RSJ16_04585 or psor:RSJ16_04590 or cck:Ccar_23420

48. 2',3'-Cyclic CMP 3'-nucleotidohydrolase (rxn19340_c), EC 3.1.4.16
   2',3'-Cyclic CMP + H2O <-> 3'-CMP + H+  (cytosol)
   Genes: psor:RSJ16_04585 or psor:RSJ16_04590 or cck:Ccar_23420

49. 3'-nucleotidase (3'-cMP) (rxn17766_c), EC 3.1.3.6
   H2O + 3'-CMP -> Phosphate + Cytidine  (cytosol)
   Genes: psor:RSJ16_04585 or psor:RSJ16_04590 or cck:Ccar_23420

50. Thioredoxin Reductase (Nadph) (rxn32758_c), EC 1.6.4.5, 1.8.1.9
   NADPH + H+ + trdox <-> NADP + trdrd  (cytosol)
   Genes: pdc:CDIF630_01876 or mcht:MCHIJ_41150 or cdf:CD630_23560 or chy:CHY_0560 or cdf:CD630_21170 or mkr:MKOR_10210

51. 3-Hydroxypropionate:Nadp+ Oxidoreductase (rxn16149_c), EC 1.1.1.-, 1.1.1.298
   Hydracrylic acid + NADP <-> 3-Oxopropanoate + NADPH + H+  (cytosol)
   Genes: ccun:CCUN_0826

52. P1,P4-Bis(5'-Uridyl)-Tetraphosphate Uridylohydrolase (rxn00714_c), EC 3.6.1.17
   UppppU + H2O -> UTP + H+ + UMP  (cytosol)
   Genes: tth:TT_C1859

53. CTP synthase (rxn33242_c), EC 6.3.4.2
   H2O + ATP + L-Glutamine + UTP -> ADP + Phosphate + L-Glutamate + CTP + 2 H+  (cytosol)
   Genes: hhm:BN341_18130

54. Utp:Ammonia Ligase (Adp-Forming) (rxn32058_c), EC 6.3.4.2
   ATP + NH3 + UTP -> ADP + Phosphate + CTP + 2 H+  (cytosol)
   Genes: hhm:BN341_18130

55. Cytidylate Kinase (rxn27766_c), EC 2.7.4.14, 2.7.4.25
   ATP + CMP + H+ <-> CDP + ADP  (cytosol)
   Genes: cdc:CD196_1736

56. Dihydropyrimidinase (rxn31924_c), EC 3.5.2.2
   Hydrouracil + H2O <-> H+ + 3-Ureidopropanoate  (cytosol)
   Genes: cdc:CD196_1947 or cdf:CD630_31780

57. Beta-ureidopropionase (rxn33392_c), EC 3.5.1.6
   3-Ureidopropanoate + H2O + 2 H+ -> beta-Alanine + CO2 + NH3  (cytosol)
   Genes: rge:RGE_10000

58. 5,6-Dihydrothymine amidohydrolase (rxn02190_c), EC 3.5.2.2
   Dihydrothymine + H2O <-> 3-Ureidoisobutyrate + H+  (cytosol)
   Genes: cdc:CD196_1947 or cdf:CD630_31780

59. 3-Ureidoisobutyrate amidohydrolase (rxn15490_c), EC 3.5.1.6
   3-Ureidoisobutyrate + H2O + 2 H+ -> L-3-Amino-isobutyrate + CO2 + NH3  (cytosol)
   Genes: rge:RGE_10000

60. ODCase (rxn38244_c), EC 4.1.1.23
   H+ + Orotidylic acid -> CO2 + UMP  (cytosol)
   Genes: cdc:CD196_3384